One subsystem of halo_metacyc_kegg (Halo-GEM), a genome-scale metabolic model of an organism that the file does not name: 10 reactions and 13 genes.

- (-)CH2H4folate + NADH + H+ => 5-METHYL-THF-GLU-N + NAD+ in the system. 5,10-methylenetetrahydrofolate reductase;methylene tetrahydrofolate reductase (EC 1.5.1.20), encoded by TD01GL000058 or TD01GL000565.
- 5-METHYL-THF-GLU-N + L-homocysteine => L-methionine + H4PteGlun in the system. methionine synthase;cob(I)alamin-dependent methionine synthase (EC 2.1.1.13), encoded by TD01GL001839.
- glycine + NAD+ + H4PteGlun <=> ammonium + CO2 + (-)CH2H4folate + NADH in the system. glycine decarboxylase;glycine cleavage complex;gcv system, encoded by TD01GL001060 or TD01GL001915 or TD01GL001918.
- L-serine + H4PteGlun <=> glycine + (-)CH2H4folate + H2O in the system. serine hydroxymethyltransferase;5,10-methylenetetrahydrofolate:glycine hydroxymethyltransferase (EC 2.1.2.1), encoded by TD01GL000423 or TD01GL002593.
- dUMP + (-)CH2H4folate => DIHYDROFOLATE-GLU-N + dTMP in the system. thymidylate synthase;5,10-methylenetetrahydrofolate:dUMP C-methyltransferase;dTMP synthase (EC 2.1.1.45), encoded by TD01GL002540.
- DIHYDROFOLATE-GLU-N + NADPH + H+ => NADP+ + H4PteGlun in the system. dihydrofolate reductase (EC 1.5.1.3), encoded by TD01GL002539.
- (-)CH2H4folate + NADP+ <=> 5-10-METHENYL-THF-GLU-N + NADPH in the system. NADP-dependent methylenetetrahydrofolate dehydrogenase;NADP+-dependent methylenetetrahydrofolate dehydrogenase;NADP-dependent methylene tetrahydrofolate dehydrogenase;5,10-methylenetetrahydrofolate:NADP+ oxidoreductase (EC 1.5.1.5), encoded by TD01GL000567 or TD01GL001900.
- 5-10-METHENYL-THF-GLU-N + H2O => N5-Formyl-THF-Glu-N + H+ in the system. 5,10-methenyltetrahydrofolate hydrolase, encoded by TD01GL000423 or TD01GL002593.
- ATP + N5-Formyl-THF-Glu-N => 5-10-METHENYL-THF-GLU-N + ADP + phosphate in the system. 5-formyltetrahydrofolate cycloligase;5-formyltetrahydrofolate cyclo-ligase;5,10-methenyltetrahydrofolate synthetase (EC 6.3.3.2), encoded by TD01GL000022.
- 5-10-METHENYL-THF-GLU-N + H2O <=> FORMYL-THF-GLU-N + H+ in the system. methenyltetrahydrofolate cyclohydrolase;methenyl tetrahydrofolate cyclohydrolase;5,10-methenyl-tetrahydropteroyl-[gamma-Glu] 5-hydrolase (decyclizing);5,10-methenyltetrahydrofolate 5-hydrolase (decyclizing) (EC 3.5.4.9), encoded by TD01GL000567 or TD01GL001900.

Genes: TD01GL000058, TD01GL000565, TD01GL000423, TD01GL002593, TD01GL001060, TD01GL001915, TD01GL001918, TD01GL000022, TD01GL002539, TD01GL001839, TD01GL000567, TD01GL001900, TD01GL002540

Subsystem: folate transformations II (plants)